One subsystem of Path2Models BMID000000141834, a genome-scale metabolic model of Corynebacterium diphtheriae (strain INCA 402): 14 reactions and 15 genes.
The model assigns no subsystems; reactions are grouped by the KEGG pathway of their KEGG reaction, so a group may be only a fragment of its pathway. Arrows are two-way because the pipeline did not curate directions.

1. 4-(2-carboxyphenyl)-4-oxobutanoyl-CoA dehydratase (cyclizing), EC 4.1.3.36
   H2O + 1,4-dihydroxy-2-naphthoyl-CoA(4-) ⇌ H(+) + 4-(2'-carboxyphenyl)-4-oxobutyryl-CoA  (intracellular)
   Genes: CDB402_0335 or MetaCyc_GI1X_348_MONOMER

2. O-Succinylbenzoate:CoA ligase (AMP-forming), EC 6.2.1.26
   diphosphate(3-) + AMP + 4-(2'-carboxyphenyl)-4-oxobutyryl-CoA ⇌ CoA + 2-succinatobenzoate + ATP  (intracellular)
   Genes: CDB402_0334 or MetaCyc_GI1X_347_MONOMER

3. (1R,6R)-6-hydroxy-2-succinylcyclohexa-2,4-diene-1-carboxylate hydrolyase (2-succinylbenzoate-forming), EC 4.2.1.113
   2-succinatobenzoate + H2O ⇌ (1R,6R)-2-(3-carboxylatopropanoyl)-6-hydroxycyclohexa-2,4-diene-1-carboxylate  (intracellular)
   Genes: CDB402_0336 or MetaCyc_GI1X_349_MONOMER

4. 2-succinyl-6-hydroxy-2,4-cyclohexadiene-1-carboxylate synthase, EC 4.2.99.20
   (1R,6R)-2-(3-carboxylatopropanoyl)-6-hydroxycyclohexa-2,4-diene-1-carboxylate + pyruvate ⇌ 2-succinyl-5-enolpyruvyl-6-hydroxy-3-cyclohexene-1-carboxylate  (intracellular)

5. 2-succinyl-5-enolpyruvyl-6-hydroxy-3-cyclohexene-1-carboxylate synthase, EC 2.2.1.9
   H(+) + 2-oxoglutarate + isochorismate(2-) ⇌ CO(2) + 2-succinyl-5-enolpyruvyl-6-hydroxy-3-cyclohexene-1-carboxylate  (intracellular)
   Genes: CDB402_0337 or MetaCyc_GI1X_350_MONOMER

6. all-trans-polyprenyl diphosphate:1,4-dihydroxy-2-naphthoate polyprenyltransferase, EC 2.5.1.74
   1,4-dihydroxy-2-naphthoate + all-trans-Octaprenyl diphosphate ⇌ diphosphate(3-) + CO(2) + 2-Demethylmenaquinone  (intracellular)
   Genes: CDB402_0332

7. S-adenosyl-L-methione:demethylmenaquinone methyltransferase, EC 2.1.1.163
   H(+) + S-adenosyl-L-homocysteine + Menaquinone ⇌ S-adenosyl-L-methionine + 2-Demethylmenaquinone  (intracellular)
   Genes: CDB402_0340

8. R06859, EC 2.1.1.163
   H(+) + Phylloquinone + S-adenosyl-L-homocysteine ⇌ S-adenosyl-L-methionine + demethylphylloquinone  (intracellular)
   Genes: CDB402_0340

9. R06858, EC 2.5.1.-
   1,4-dihydroxy-2-naphthoate + Phytyl diphosphate ⇌ diphosphate(3-) + CO(2) + demethylphylloquinone  (intracellular)
   Genes: CDB402_0332

10. R08774, EC 2.1.1.201
   S-adenosyl-L-homocysteine + 2-Polyprenyl-3-methyl-6-methoxy-1,4-benzoquinone ⇌ S-adenosyl-L-methionine + 2-Polyprenyl-6-methoxy-1,4-benzoquinone  (intracellular)
   Genes: CDB402_0340

11. methyltransferase, EC 2.1.1.163, 2.1.1.201
   H(+) + S-adenosyl-L-homocysteine + 2-Octaprenyl-3-methyl-6-methoxy-1,4-benzoquinone ⇌ S-adenosyl-L-methionine + 6-methoxy-2-octaprenyl-1,4-benzoquinone  (intracellular)
   Genes: CDB402_0340

12. chorismate hydroxymutase, EC 5.4.4.2, 5.4.99.6
   chorismate(2-) ⇌ isochorismate(2-)  (intracellular)
   Genes: CDB402_0991 or MetaCyc_GI1X_1012_MONOMER

13. L-tyrosine:2-oxoglutarate aminotransferase, EC 2.6.1.1, 2.6.1.5, 2.6.1.57, 2.6.1.9
   2-oxoglutarate + L-tyrosine zwitterion ⇌ 3-(4-hydroxyphenyl)pyruvate + L-glutamate  (intracellular)
   Genes: CDB402_0145 or CDB402_1470 or CDB402_1572

14. 1,4-dihydroxy-2-naphthoyl-CoA hydrolase, EC 3.1.2.28
   H2O + 1,4-dihydroxy-2-naphthoyl-CoA(4-) ⇌ H(+) + CoA + 1,4-dihydroxy-2-naphthoate  (intracellular)

Genes: CDB402_0335, MetaCyc_GI1X_348_MONOMER, CDB402_0334, MetaCyc_GI1X_347_MONOMER, CDB402_0336, MetaCyc_GI1X_349_MONOMER, CDB402_0337, MetaCyc_GI1X_350_MONOMER, CDB402_0991, MetaCyc_GI1X_1012_MONOMER, CDB402_0340, CDB402_0332, CDB402_0145, CDB402_1470, CDB402_1572

Subsystem: Ubiquinone and other terpenoid-quinone biosynthesis